Nitrogen metabolism in Escherichia coli str. K-12 substr. MG1655
Subsystem of m9-EX_glc__D_e:10.0Context_Model (extrevaro/e-merlin), a genome-scale metabolic model of Escherichia coli str. K-12 substr. MG1655. It holds 10 reactions and 16 genes.
The model file names no subsystems; reactions are grouped by the subsystem or pathway that their identifiers have in BiGG, VMH, KEGG or MetaCyc, so a group may be only a fragment of its pathway.

- Allantoin + H2O => Allantoate + H+ in the cytosol. Allantoinase (EC 3.5.2.5), encoded by allB [b0512].
- ATP C10H12N5O13P3 + CO2 + Ammonium <=> ADP C10H12N5O10P2 + Carbamoyl phosphate + 2 H+ in the cytosol. Carbamate kinase (EC 2.7.2.2), encoded by yahI [b0323] or ybcF [b0521] or yqeA [b2874].
- Cyanate + 3 H+ + Bicarbonate => 2 CO2 + Ammonium in the cytosol. Cyanate aminohydrolase (EC 4.2.1.104), encoded by cynS [b0340].
- Ubiquinol-8 [cytosol] + Nitrate [periplasm] => Ubiquinone-8 [cytosol] + H2O [periplasm] + Nitrite [periplasm]. Nitrate reductase (Ubiquinol-8), encoded by napC [b2202] and napB [b2203] and napH [b2204] and napG [b2205] and napA [b2206].
- 3 Ubiquinol-8 [cytosol] + 2 H+ [periplasm] + Nitrite [periplasm] => 3 Ubiquinone-8 [cytosol] + 2 H2O [periplasm] + Ammonium [periplasm]. Nitrite Reductase (Ubiquinole-8, periplasm), encoded by nrfA [b4070] and nrfB [b4071] and nrfC [b4072] and nrfD [b4073].
- 3 Menaquinol 8 [cytosol] + 2 H+ [periplasm] + Nitrite [periplasm] => 3 Menaquinone 8 [cytosol] + 2 H2O [periplasm] + Ammonium [periplasm]. Nitrite Reductase (Menaquinole-8, periplasm), encoded by nrfA [b4070] and nrfB [b4071] and nrfC [b4072] and nrfD [b4073].
- Menaquinol 8 [cytosol] + Nitrate [periplasm] => Menaquinone 8 [cytosol] + H2O [periplasm] + Nitrite [periplasm]. Nitrate reductase (Menaquinol-8) (periplasm) (EC 1.7.99.4), encoded by napC [b2202] and napB [b2203] and napA [b2206].
- NADH + 2 Nitric oxide + 2 O2 => H+ + NAD+ + 2 Nitrate in the cytosol. Nitric oxide dioxygenase (EC 1.14.12.17), encoded by hmp [b2552].
- NADPH + 2 Nitric oxide + 2 O2 => H+ + NADP+ + 2 Nitrate in the cytosol. Nitric oxide dioxygenase (EC 1.14.12.17), encoded by hmp [b2552].
- 2 H+ + H2O + (-)-Ureidoglycolate => CO2 + Glyoxylate + 2 Ammonium in the cytosol. Ureidoglycolate hydrolase (EC 3.5.1.116, 3.5.3.19), encoded by allA [b0505].